A KEGG organism pathway
Organism: Devosia algicola (Prokaryotes > Bacteria > Alphaproteobacteria > Devosia)
Derived from the reference map by orthology, which does not show that the pathway is active here.

[Reactions]
  3'-Phosphoadenylyl sulfate => Sulfite. Thioredoxin + 3'-Phosphoadenylyl sulfate <=> Thioredoxin disulfide + Sulfite + Adenosine 3',5'-bisphosphate (R02021, EC 1.8.4.8). Catalysed by phosphoadenosine phosphosulfate reductase: PSQ19_06955.
  Sulfite => Hydrogen sulfide. Hydrogen sulfide + 3 NADP+ + 3 H2O <=> Sulfite + 3 NADPH + 3 H+ (R00858, EC 1.8.1.2). Catalysed by sulfite reductase (NADPH) flavoprotein alpha-component: PSQ19_12145.

The pathway described above: Sulfur cycle - Devosia algicola
KEGG pathway dag01320
Class: Pathway map
